Path2Models BMID000000142358: Tropane, piperidine and pyridine alkaloid biosynthesis
Organism: Desulfocapsa sulfexigens (strain DSM 10523 / SB164P1)
2 reactions and 3 genes.
The model assigns no subsystems; reactions are grouped by the KEGG pathway of their KEGG reaction, so a group may be only a fragment of its pathway. Arrows are two-way because the pipeline did not curate directions.

- 2-oxoglutarate + L-phenylalanine <-> keto-phenylpyruvate + L-glutamate in the intracellular. L-Phenylalanine:2-oxoglutarate aminotransferase (EC 2.6.1.1, 2.6.1.24, 2.6.1.42, 2.6.1.5, 2.6.1.57, 2.6.1.58, 2.6.1.60, 2.6.1.7, 2.6.1.9), encoded by UWK_03557 or UWK_01076 or UWK_02201.
- pyruvate + L-phenylalanine <-> keto-phenylpyruvate + L-alanine zwitterion in the intracellular. L-phenylalanine:pyruvate aminotransferase (EC 2.6.1.58), encoded by UWK_01076 or UWK_02201 or UWK_03557.

Genes: UWK_03557, UWK_01076, UWK_02201